De Novo Triacylglycerol Biosynthesis TG(18:1(9Z)/18:0/20:4(8Z,11Z,14Z,17Z)) (SMP0022193, PW023068)

Organism: Homo sapiens
Category: Metabolic

Reactions
1. NADH + Dihydroxyacetone phosphate + Hydrogen Ion => NAD + Glycerol 3-phosphate; catalysed by Glycerol-3-phosphate dehydrogenase [NAD(+)], cytoplasmic (GPD1)
2. Oleoyl-CoA + Glycerol 3-phosphate => Coenzyme A + LPA(18:1(9Z)/0:0); catalysed by Glycerol-3-phosphate acyltransferase 1, mitochondrial (GPAM)
3. LPA(18:1(9Z)/0:0) + Stearoyl-CoA => Coenzyme A + PA(18:1(9Z)/18:0); catalysed by 1-acyl-sn-glycerol-3-phosphate acyltransferase alpha (AGPAT1)
4. Water + PA(18:1(9Z)/18:0) => DG(18:1(9Z)/18:0/0:0) + Phosphate; catalysed by Phosphatidate phosphatase LPIN1 (LPIN1)
5. DG(18:1(9Z)/18:0/0:0) + Eicosatetraenoyl-CoA => Coenzyme A + TG(18:1(9Z)/18:0/20:4(8Z,11Z,14Z,17Z)); catalysed by Diacylglycerol O-acyltransferase 1 (DGAT1)

Linked pathways
Glycolysis via Dihydroxyacetone phosphate

Proteins
1-acyl-sn-glycerol-3-phosphate acyltransferase alpha (AGPAT1, Q99943); Diacylglycerol O-acyltransferase 1 (DGAT1, O75907); Glycerol-3-phosphate acyltransferase 1, mitochondrial (GPAM, Q9HCL2); Glycerol-3-phosphate dehydrogenase [NAD(+)], cytoplasmic (GPD1, P21695); Phosphatidate phosphatase LPIN1 (LPIN1, Q14693)

Metabolites
Coenzyme A; DG(18:1(9Z)/18:0/0:0); Dihydroxyacetone phosphate; Eicosatetraenoyl-CoA; Glycerol 3-phosphate; Hydrogen Ion; LPA(18:1(9Z)/0:0); NAD; NADH; Oleoyl-CoA; PA(18:1(9Z)/18:0); Phosphate; Stearoyl-CoA; TG(18:1(9Z)/18:0/20:4(8Z,11Z,14Z,17Z)); Water

Description
A triglyceride (TG, triacylglycerol, TAG, or triacylglyceride) is an ester derived from glycerol and three fatty acids. Triglycerides are the main constituents of body fat in humans and other animals, as well as vegetable fat. They are also present in the blood to enable the bidirectional transference of adipose fat and blood glucose from the liver, and are a major component of human skin oils. (Wikipedia) De novo biosynthesis of triglycerides is also known as the phosphatidic acid pathway, and it is mainly associated with the liver and adipose tissue. All membrane-localized enzymes are coloured dark green in the image. First, dihydroxyacetone phosphate (or glycerone phosphate) from glycolysis is used by the cytosolic enzyme glycerol-3-phosphate dehydrogenase [NAD(+)] to synthesize sn-glycerol 3-phosphate. Second, the mitochondrial outer membrane enzyme glycerol-3-phosphate acyltransferase esterifies an acyl-group to the sn-1 position of sn-glycerol 3-phosphate to form 1-acyl-sn-glycerol 3-phosphate (lysophosphatidic acid or LPA). The next three steps are localized to the endoplasmic reticulum membrane. The enzyme 1-acyl-sn-glycerol-3-phosphate acyltransferase converts LPA into phosphatidic acid (1,2-diacyl-sn-glycerol 3-phosphate) by esterifying an acyl-group to the sn-2 position of the glycerol backbone. Next, magnesium-dependent phosphatidate phosphatase catalyzes the conversion of phosphatidic acid into diacylglycerol. Last, the enzyme diacylglycerol O-acyltransferase synthesizes triacylglycerol from diacylglycerol and a fatty acyl-CoA.

References
PMID 18238778, PMID 21873652, PMID 16214399, PMID 8944226, PMID 24549054, PMID 7772607, PMID 14702039, PMID 17974005